AGORA2 Enterococcus faecium E1613: CoA synthesis
Organism: Enterococcus faecium E1613
9 reactions and 9 genes.

- apoprotein + CoA -> acyl carrier protein + H+ + adenosine 3,5-bismonophosphate(4-) in the cytosol. acyl-carrier protein synthase (EC 2.7.8.7), encoded by OII_RS16180. MetaNetX MNXR81542.
- 2-Dehydropantoate + H+ + NADPH -> NADP+ + (R)-Pantoate in the cytosol. 2-dehydropantoate 2-reductase (EC 1.1.1.169), encoded by 1138903.3.1555.peg.
- ATP + (R)-Pantothenate -> D-4-Phosphopantothenate + ADP + H+ in the cytosol. Pantothenate Kinase (EC 2.7.1.33), encoded by 1138903.3.1838_7.peg. Rhea 16376; KEGG R03018; MetaNetX MNXR103050.
- D-4-Phosphopantothenate + ATP + L-cysteine -> N-((R)-4-Phosphopantothenoyl)-L-cysteine + AMP + H+ + Diphosphate in the cytosol. Phosphopantothenate-Cysteine Ligase (EC 6.3.2.-, 6.3.2.5), encoded by OII_RS13815 or OII_RS13810. Rhea 25159; KEGG R04230; MetaNetX MNXR103120.
- N-((R)-4-Phosphopantothenoyl)-L-cysteine + H+ -> CO2 + Pantetheine 4-phosphate in the cytosol. Phosphopantothenoylcysteine Decarboxylase (EC 4.1.1.36), encoded by 1138903.3.1507.peg. Rhea 16796; KEGG R03269; MetaNetX MNXR103098.
- ATP + H+ + Pantetheine 4-phosphate -> Dephospho-CoA + Diphosphate in the cytosol. Phosphopantetheine Adenylyltransferase (Ec 2.7.7.3), encoded by 1138903.3.721_15.peg. MetaNetX MNXR4514.
- ATP + Dephospho-CoA -> ADP + CoA + H+ in the cytosol. Dephospho Coenzyme A Kinase (EC 2.7.1.24), encoded by 1138903.3.1036_12.peg. Rhea 18248; KEGG R00130; MetaNetX MNXR97762.
- ATP + pantetheine <-> ADP + H+ + Pantetheine 4-phosphate in the cytosol. ATP:Pantothenate 4-Phosphotransferase (EC 2.7.1.33), encoded by 1138903.3.1838_7.peg. MetaNetX MNXR5843.
- D-4-Phosphopantothenate + CTP + L-cysteine -> N-((R)-4-Phosphopantothenoyl)-L-cysteine + CMP + H+ + Diphosphate in the cytosol. (R)-4-Phosphopantothenate:L-Cysteine Ligase Ec:6.3.2.5, encoded by 1138903.3.1506.peg. MetaNetX MNXR4400.

Genes: OII_RS16180, 1138903.3.1036_12.peg, 1138903.3.1555.peg, 1138903.3.1838_7.peg, 1138903.3.1507.peg, OII_RS13815, OII_RS13810, 1138903.3.721_15.peg, 1138903.3.1506.peg